Cardiolipin Biosynthesis CL(i-16:0/i-16:0/20:0/23:0) (PW466931)

Organism: Homo sapiens
Category: Metabolic

Summary:
Cardiolipin (CL) is an important component of the inner mitochondrial membrane where it constitutes about 20% of the total lipid composition. It is essential for the optimal function of numerous enzymes that are involved in mitochondrial energy metabolism (Wikipedia). Cardiolipin biosynthesis occurs mainly in the mitochondria, but there also exists an alternative synthesis route for CDP-diacylglycerol that takes place in the endoplasmic reticulum. This second route may supplement this pathway. All membrane-localized enzymes are coloured dark green in the image. First, dihydroxyacetone phosphate (or glycerone phosphate) from glycolysis is used by the cytosolic enzyme glycerol-3-phosphate dehydrogenase [NAD(+)] to synthesize sn-glycerol 3-phosphate. Second, the mitochondrial outer membrane enzyme glycerol-3-phosphate acyltransferase esterifies an acyl-group to the sn-1 position of sn-glycerol 3-phosphate to form 1-acyl-sn-glycerol 3-phosphate (lysophosphatidic acid or LPA). Third, the enzyme 1-acyl-sn-glycerol-3-phosphate acyltransferase converts LPA into phosphatidic acid (PA or 1,2-diacyl-sn-glycerol 3-phosphate) by esterifying an acyl-group to the sn-2 position of the glycerol backbone. PA is then transferred to the inner mitochondrial membrane to continue cardiolipin synthesis. Fourth, magnesium-dependent phosphatidate cytidylyltransferase catalyzes the conversion of PA into CDP-diacylglycerol. Fifth, CDP-diacylglycerol--glycerol-3-phosphate 3-phosphatidyltransferase synthesizes phosphatidylglycerophosphate (PGP). Sixth, phosphatidylglycerophosphatase and protein-tyrosine phosphatase dephosphorylates PGP to form phosphatidylglycerol (PG). Last, cardiolipin synthase catalyzes the synthesis of cardiolipin by transferring a phosphatidyl group from a second CDP-diacylglycerol to PG. It requires a divalent metal cation cofactor.

Reactions among these elements:
1. Dihydroxyacetone phosphate + NADH => Glycerol 3-phosphate + NAD; catalyst: Glycerol-3-phosphate dehydrogenase [NAD(+)], cytoplasmic (GPD1)

Proteins:
Glycerol-3-phosphate dehydrogenase [NAD(+)], cytoplasmic (GPD1, P21695); 1-Acyl-sn-glycerol-3-phosphate acyltransferase epsilon (AGPAT5, Q9NUQ2); Phosphatidate cytidylyltransferase 2 (CDS2, O95674); CDP-diacylglycerol--glycerol-3-phosphate 3-phosphatidyltransferase, mitochondrial (PGS1, Q32NB8); Phosphatidylglycerophosphatase and protein-tyrosine phosphatase 1 (PTPMT1, Q8WUK0); Cardiolipin synthase (CRLS1, Q9UJA2); Glycerol-3-phosphate acyltransferase

Genes in the diagram:
GPAM

Metabolites:
CDP-DG(i-16:0/i-16:0); Coenzyme A; Cytidine monophosphate; Cytidine triphosphate; Dihydroxyacetone phosphate; Glycerol 3-phosphate; Hydrogen Ion; Isohexadecanoyl-CoA; NAD; NADH; PG(16:0/16:0); Phosphate; Pyrophosphate; Water

References:
PMID 16678169, PMID 21173190, PMID 22409430, PMID 16460752